Vitamin D metabolism in Homo sapiens
Subsystem of blankName (saracardoso/Metabolic_Models), a genome-scale metabolic model of Homo sapiens. It holds 28 reactions and 10 genes.

reaction | equation | compartment | EC | gene rule | PMID
MAR02117 | H+ + NADPH + O2 + vitamin D3 → calcidiol + H2O + NADP+ | mitochondria | 1.14.13.- | CYP2E1 or CYP27A1 | 7937829 Closed in the default model.
MAR02138 | calcidiol + H+ + NADPH + O2 → (24R)-24,25-dihydroxycalciol + H2O + NADP+ | mitochondria | 1.14.13.126 | CYP24A1 | 12466393, 12485911
MAR02140 | (24R)-24,25-dihydroxycalciol + H+ + NADH + O2 → calcitetrol + H2O + NAD+ | mitochondria | 1.14.13.126 | CYP24A1 | - Closed in the default model.
MAR02143 | calcitetrol + H+ + NADPH + O2 → 24-oxo-1alpha,25-dihydroxyvitamin D3 + 2 H2O + NADP+ | mitochondria | 1.14.13.- | COQ6 or CYP2E1 or CYP4V2 | -
MAR02145 | 24-oxo-1alpha,25-dihydroxyvitamin D3 + H+ + NADPH + O2 → 24-oxo-1alpha,23,25-trihydroxyvitamin D3 + H2O + NADP+ | mitochondria | 1.14.13.- | COQ6 or CYP2E1 or CYP4V2 | 11012668
MAR08006 | (24R)-24,25-dihydroxycalciol + H+ + NADPH + O2 → calcitetrol + H2O + NADP+ | mitochondria | - | - | - Closed in the default model.
RE1309M | (24R)-24,25-dihydroxycalciol + H+ + NADH + O2 → 23S,25,26-trihydroxyvitamin D3 + H2O + NAD+ | mitochondria | 3.4.24.16 | CYP24A1 | 11012668
MAR02134 | 23S,25,26-trihydroxyvitamin D3 + O2 → 25-hydroxyvitamin D3-26,23-lactol + H2O2 | mitochondria | 1.14.13.- | COQ6 or CYP2E1 or CYP4V2 | 11012668
MAR02136 | 25-hydroxyvitamin D3-26,23-lactol + O2 → 25-hydroxyvitamin D3-26,23-lactone + H2O2 | mitochondria | 1.14.13.- | COQ6 or CYP2E1 or CYP4V2 | 11012668
MAR08008 | calcidiol + H+ + NADPH + O2 → calcitriol + H2O + NADP+ | mitochondria | - | LRP2 and CUBN and CYP27B1 and GC | - Closed in the default model.
MAR02130 | 23s,25-dihydroxyvitamin D3 + H2O + NADP+ → calcidiol + H+ + NADPH + O2 | mitochondria | 1.14.13.- | COQ6 or CYP2E1 or CYP4V2 | 11012668 Closed in the default model.
MAR02132 | 23s,25-dihydroxyvitamin D3 + H+ + NADH + O2 → 23S,25,26-trihydroxyvitamin D3 + H2O + NAD+ | mitochondria | 1.14.13.- | COQ6 or CYP2E1 or CYP4V2 | 11012668 Closed in the default model.
MAR07996 | H+ + NADPH + O2 + vitamin D2 → 25-hydroxyvitamin D2 + H2O + NADP+ | mitochondria | 1.14.13.15 | CYP27A1 | -
MAR07999 | 25-hydroxyvitamin D2 + H+ + NADPH + O2 → 24R,25-dihyoxyvitamin D2 + H2O + NADP+ | mitochondria | 1.14.13.126 | CYP24A1 | -
MAR08004 | 25-hydroxyvitamin D2 + H+ + NADPH + O2 → 1-alpha,25-dihydroxyvitamin D2 + H2O + NADP+ | mitochondria | - | LRP2 and CUBN and CYP27B1 and GC | - Closed in the default model.
MAR08011 | previtamin D3 → provitamin D3 | cytosol | - | - | - Closed in the default model.
MAR02114 | provitamin D3 → vitamin D3 | cytosol | - | - | -
MAR02115 | H+ + NADPH + O2 + vitamin D3 → calcidiol + H2O + NADP+ | cytosol | 1.14.13.159 | CYP2R1 | 15465040, 7937829
MAR02118 | calcidiol + H+ + NADPH + O2 → calcitriol + H2O + NADP+ | cytosol | 1.14.13.13 | LRP2 and CUBN and CYP27B1 and GC | 11856765, 12855575 Closed in the default model.
MAR02129 | calcidiol + H+ + NADPH + O2 → 23s,25-dihydroxyvitamin D3 + H2O + NADP+ | cytosol | 1.14.13.- | COQ6 or CYP2E1 or CYP4V2 | 11012668
MAR02131 | 23s,25-dihydroxyvitamin D3 + H+ + NADH + O2 → 23S,25,26-trihydroxyvitamin D3 + H2O + NAD+ | cytosol | 1.14.13.- | COQ6 or CYP2E1 or CYP4V2 | 11012668
MAR02133 | 23S,25,26-trihydroxyvitamin D3 + O2 → 25-hydroxyvitamin D3-26,23-lactol + H2O2 | cytosol | 1.14.13.- | COQ6 or CYP2E1 or CYP4V2 | 11012668
MAR02135 | 25-hydroxyvitamin D3-26,23-lactol + O2 → 25-hydroxyvitamin D3-26,23-lactone + H2O2 | cytosol | 1.14.13.- | COQ6 or CYP2E1 or CYP4V2 | 11012668
MAR02137 | calcidiol + H+ + NADPH + O2 → (24R)-24,25-dihydroxycalciol + H2O + NADP+ | cytosol | 1.14.13.126 | CYP24A1 | 12466393, 12485911
MAR02139 | (24R)-24,25-dihydroxycalciol + H+ + NADH + O2 → calcitetrol + H2O + NAD+ | cytosol | 1.14.13.126 | CYP24A1 | -
MAR02142 | calcitetrol + H+ + NADPH + O2 → 24-oxo-1alpha,25-dihydroxyvitamin D3 + 2 H2O + NADP+ | cytosol | 1.14.13.- | COQ6 or CYP2E1 or CYP4V2 | -
MAR02144 | 24-oxo-1alpha,25-dihydroxyvitamin D3 + H+ + NADPH + O2 → 24-oxo-1alpha,23,25-trihydroxyvitamin D3 + H2O + NADP+ | cytosol | 1.14.13.- | COQ6 or CYP2E1 or CYP4V2 | 11012668
MAR08014 | previtamin D3 → vitamin D3 | cytosol | - | - | - Closed in the default model.

Genes: CYP2R1, CYP2E1, CYP27A1, LRP2, CUBN, CYP27B1, GC, COQ6, CYP4V2, CYP24A1